AGORA2 Escherichia coli KTE120: Pyruvate metabolism
Organism: Escherichia coli KTE120
32 reactions and 62 genes.

1. L-Citramalyl-CoA hydro-lyase
   (3S)-citramalyl-CoA(5-) <=> H2O + itaconyl-CoA(5-)  (cytosol)
   Genes: WII_RS18350

2. aldehyde dehydrogenase (aminoacetaldehyde, nad[c]), EC 1.2.1.3
   Aminoacetaldehyde + H2O + NAD+ <=> Glycine + 2 H+ + NADH  (cytosol)
   Genes: WP_000153502.1 or WP_001405735.1
   MetaNetX MNXR27865

3. (R)-Acetoin racemase
   (R)-Acetoin <=> (S)-Acetoin  (cytosol)
   Genes: WP_000816280.1 or WII_RS19955

4. 2-Oxogluterate synthase, EC 1.2.4.2, 1.8.1.4, 2.3.1.61
   CO2 + NADH + Succinyl-CoA => 2-Oxoglutarate + CoA + NAD+  (cytosol)
   Genes: WII_RS10770 or WII_RS10765
   MetaNetX MNXR595

5. alcohol dehydrogenase (glycerol), EC 1.1.1.1
   D-Glyceraldehyde + H+ + NADH <=> Glycerol + NAD+  (cytosol)
   Genes: WII_RS03210 or WII_RS15530 or WII_RS18910 or WP_000741518.1 or WII_RS08310 or WP_001058802.1 or WII_RS06390
   MetaNetX MNXR68334

6. Lactaldehyde Dehydrogenase, EC 1.2.1.22
   H2O + (S)-lactaldehyde + NAD+ => 2 H+ + L-lactate + NADH  (cytosol)
   Genes: WII_RS18915 or WII_RS06915
   Rhea 14280; KEGG R01446; MetaNetX MNXR101018

7. S lactate acetaldehyde lyase formate forming
   L-lactate => Acetaldehyde + Formate  (cytosol)
   Genes: WII_RS12985

8. acetaldehyde dehydrogenase (acetylating), EC 1.2.1.10
   Acetaldehyde + CoA + NAD+ <=> Acetyl-CoA + H+ + NADH  (cytosol)
   Genes: WII_RS08310 or WP_000044314.1 or WII_RS00950
   MetaNetX MNXR353

9. Acetyl-CoA:carbon-dioxide ligase (ADP-forming), EC 6.4.1.2
   Acetyl-CoA + Carboxybiotin-carboxyl-carrier protein => Holocarboxylase (biotin covalent bound to Lys residue of apoC) + Malonyl-CoA  (cytosol)
   Genes: WII_RS10960 and WII_RS01520
   MetaNetX MNXR48676

10. Pyruvate-flavodoxin oxidoreductase (EC 1.2.7.-), EC 1.2.7.1
   Acetyl-CoA + CO2 + Reduced ferredoxin <=> CoA + Oxidized ferredoxin + H+ + Pyruvate  (cytosol)
   Genes: WII_RS07170
   MetaNetX MNXR84837

11. 4-hydroxy-2-oxohexanoate pyruvate-lyase (propanal-forming)
   Propanal + Pyruvate <=> 4-Hydroxy-2-oxohexanoate  (cytosol)
   Genes: WII_RS20670 or WP_001013499.1

12. D-Lactate Dehydrogenase, EC 1.1.1.28
   D-lactate + NAD+ <=> H+ + NADH + Pyruvate  (cytosol)
   Genes: (WII_RS07155 or WII_RS02430) or (WII_RS07155 or WII_RS02430)
   Rhea 16372; KEGG R00704; MetaNetX MNXR101037

13. pyruvate formate lyase, EC 2.3.1.54
   CoA + Pyruvate => Acetyl-CoA + Formate  (cytosol)
   Genes: (WII_RS17095 or WII_RS27880 or WII_RS21345 or WII_RS10270) or (WII_RS17090 or WII_RS10265 or WII_RS09870)
   MetaNetX MNXR4175

14. phosphotransacetylase, EC 2.3.1.8
   Acetyl-CoA + phosphate <=> Acetyl phosphate + CoA  (cytosol)
   Genes: WP_000086722.1 or WII_RS01615
   MetaNetX MNXR4502

15. acetate kinase, EC 2.7.2.1
   Acetate + ATP <=> Acetyl phosphate + ADP  (cytosol)
   Genes: (WII_RS01620 or WII_RS21340 or WP_000095707.1) or (WP_001295545.1 or WII_RS21340)
   MetaNetX MNXR390

16. acylphosphatase (2), EC 3.6.1.7
   Acetyl phosphate + H2O => Acetate + H+ + phosphate  (cytosol)
   Genes: WII_RS09540
   MetaNetX MNXR461

17. Pyrophosphate:acetate phosphotransferase
   Acetate + Diphosphate => Acetyl phosphate + phosphate  (cytosol)
   Genes: WP_000855378.1 or WII_RS03220 or WII_RS13105
   MetaNetX MNXR8294

18. Formate-hydrogen lyase, EC 1.2.1.2, 1.12.1.2
   Formate + H+ => CO2 + Hydrogen  (cytosol)
   MetaNetX MNXR68996

19. pyruvate oxidase, EC 1.2.2.2
   H2O + Pyruvate + Ubiquinone-8 => Acetate + CO2 + Ubiquinol-8  (cytosol)
   Genes: WII_RS10030
   MetaNetX MNXR55841

20. L-Lactate dehydrogenase, irreversible
   2 Ferricytochrome c + L-lactate => 2 Ferrocytochrome C + 2 H+ + Pyruvate  (cytosol)
   Genes: WII_RS18835

21. L-Lactate dehydrogenase (ubiquinone), EC 1.1.2.3
   L-lactate + Ubiquinone-8 => Pyruvate + Ubiquinol-8  (cytosol)
   Genes: WII_RS18835
   MetaNetX MNXR55668

22. L-Lactate dehydrogenase (menaquinone), EC 1.1.2.3
   L-lactate + Menaquinone 8 => Menaquinol 8 + Pyruvate  (cytosol)
   Genes: WII_RS18835
   MetaNetX MNXR69304

23. Lactaldehyde reductase (glycolaldehyde)
   glycolaldehyde + H+ + NADH <=> 1,2-Ethanediol + NAD+  (cytosol)
   Genes: WP_000013588.1 or WII_RS23130
   MetaNetX MNXR14888

24. Malic Enzyme (NADP), EC 1.1.1.40
   L-malate + NADP+ => CO2 + NADPH + Pyruvate  (cytosol)
   Genes: WP_000342644.1 or WII_RS00910
   Rhea 18256; KEGG R00216; MetaNetX MNXR101443

25. Dihydroxyacetone phosphotransferase, EC 2.7.1.121
   glycerone + Phosphoenolpyruvate => Dihydroxyacetone phosphate + Pyruvate  (cytosol)
   Genes: WII_RS08525 or WII_RS08525 or WII_RS08525 or WII_RS08520 or WII_RS08525 or WII_RS08515
   MetaNetX MNXR1539

26. Methylglyoxal Synthase, EC 4.2.3.3
   Dihydroxyacetone phosphate => methylglyoxal + phosphate  (cytosol)
   Genes: WII_RS09565 or WP_000424181.1
   Rhea 17940; KEGG R01016; MetaNetX MNXR101551

27. Lactoylglutathione Lyase, EC 4.4.1.5
   Reduced glutathione + methylglyoxal => (R)-S-lactoylglutathionate(1-)  (cytosol)
   Genes: WP_001237796.1 or WII_RS05440
   Rhea 19072; KEGG R02530; MetaNetX MNXR100355

28. Hydroxyacylglutathione Hydrolase, EC 3.1.2.6
   H2O + (R)-S-lactoylglutathionate(1-) => Reduced glutathione + H+ + D-lactate  (cytosol)
   Genes: WP_001052715.1 or WII_RS07665
   Rhea 25248; KEGG R01736; MetaNetX MNXR100353

29. D-Lactate dehydrogenase irreversible, EC 1.1.2.4, 1.1.2.5
   2 Ferricytochrome c + D-lactate => 2 Ferrocytochrome C + 2 H+ + Pyruvate  (cytosol)
   Genes: WII_RS07155 or WII_RS02430
   MetaNetX MNXR68632

30. D-lactate dehydrogenase, EC 1.1.2.4
   D-lactate + Ubiquinone-8 => Pyruvate + Ubiquinol-8  (cytosol)
   Genes: WII_RS02430 or WII_RS07155
   MetaNetX MNXR69308

31. phosphoenolpyruvate carboxylase, EC 4.1.1.31
   CO2 + H2O + Phosphoenolpyruvate => H+ + Oxaloacetate + phosphate  (cytosol)
   Genes: WP_001005586.1 or WII_RS17070

32. Pyrophosphate:oxaloacetate carboxy-lyase (transphosphorylating)
   Oxaloacetate + Diphosphate => CO2 + Phosphoenolpyruvate + phosphate  (cytosol)
   Genes: WII_RS22500 or WP_000122080.1
   MetaNetX MNXR6073

Genes: WII_RS18350, WP_000153502.1, WP_001405735.1, WII_RS08310, WP_000044314.1, WII_RS00950, WII_RS10960, WII_RS01520, WII_RS01620, WII_RS21340, WP_000095707.1, WP_001295545.1, WP_000816280.1, WII_RS19955, WII_RS09540, WII_RS10770, WII_RS10765, WII_RS03210, WII_RS15530, WII_RS18910, WP_000741518.1, WP_001058802.1, WII_RS06390, WII_RS08525, WII_RS08520, WII_RS08515, WII_RS07155, WII_RS02430, WP_001052715.1, WII_RS07665, WII_RS20670, WP_001013499.1, WII_RS12985, WII_RS18915, WII_RS06915, WP_000013588.1, WII_RS23130, WP_001237796.1, WII_RS05440, WII_RS18835, WP_000342644.1, WII_RS00910, WII_RS09565, WP_000424181.1, WII_RS17095, WII_RS27880, WII_RS21345, WII_RS10270, WII_RS17090, WII_RS10265, WII_RS09870, WII_RS07170, WII_RS10030, WP_001005586.1, WII_RS17070, WP_000855378.1, WII_RS03220, WII_RS13105, WII_RS22500, WP_000122080.1, WP_000086722.1, WII_RS01615